1122992.3 (emmamglass/bacterialvaginosis_interactions): Pyruvate metabolism
Organism: Hoylesella timonensis 4401737 = DSM 22865 = JCM 15640
8 reactions and 10 genes.
The model file names no subsystems; reactions are grouped by the subsystem or pathway that their identifiers have in BiGG, VMH, KEGG or MetaCyc, so a group may be only a fragment of its pathway.
Gene identifiers with a prefix, such as pdt:Prede_0531, appear to be sequence matches in KEGG and can belong to other species.

reaction | equation | compartment | EC | gene rule | PMID
Malate Dehydrogenase (Oxaloacetate Decarboxylating) (Nadp+) | NADP + L-Malate <=> NADPH + Pyruvate + CO2 | cytosol | 1.1.1.40 | pdt:Prede_0531 | -
Ppdk | Phosphate + ATP + Pyruvate => AMP + PPi + Phosphoenolpyruvate + 2 H+ | cytosol | 2.7.9.1 | poc:NCTC13071_01498 | -
NTP:pyruvate O2-phosphotransferase | NTP + Pyruvate <=> NDP + Phosphoenolpyruvate + H+ | cytosol | 2.7.1.40 | peo:AS203_08800 | -
ATP:pyruvate, water phosphotransferase | H2O + ATP + Pyruvate => Phosphate + AMP + Phosphoenolpyruvate + 3 H+ | cytosol | 2.7.9.2 | tmt:Tmath_0195 | -
Pyruvate:oxygen 2-oxidoreductase (phosphorylating) | O2 + Phosphate + Pyruvate + H+ => Acetylphosphate + CO2 + H2O2 | cytosol | 1.2.3.3 | vbs:EGM51_17555 | -
Glyoxalase Ii | (R)-S-Lactoylglutathione + H2O <=> D-Lactate + GSH + H+ | cytosol | 3.1.2.6 | bcir:C2I06_09690 or sht:KO02_11535 or peo:AS203_06735 | -
ATP:acetate adenylyltransferase | ATP + Acetate => Acetyl adenylate + PPi | cytosol | 6.2.1.1 | rch:RUM_09930 or pdt:Prede_0152 | -
Acetyl Adenylate:Coa Acetyltransferase | CoA + Acetyl adenylate <=> AMP + Acetyl-CoA + H+ | cytosol | 6.2.1.1 | rch:RUM_09930 or pdt:Prede_0152 | -